One subsystem of Path2Models BMID000000141681, a genome-scale metabolic model of Thermoanaerobacterium xylanolyticum (strain ATCC 49914 / DSM 7097 / LX-11): 4 reactions and 5 genes.
The model assigns no subsystems; reactions are grouped by the KEGG pathway of their KEGG reaction, so a group may be only a fragment of its pathway. Arrows are two-way because the pipeline did not curate directions.

1. R03898, EC 4.2.1.35
   H2O + citraconate(2-) <=> D-erythro-3-methylmalate(2-)  (intracellular)
   Genes: Thexy_0015 or Thexy_0016

2. (2R,3S)-3-methylmalate:NAD+ oxidoreductase, EC 1.1.1.85, 1.1.1.n5
   NADH(2-) + CO(2) + 2-oxobutanoate <=> D-erythro-3-methylmalate(2-) + NAD(+)  (intracellular)
   Genes: Thexy_0017

3. (R)-2-Methylmalate hydro-lyase, EC 4.2.1.35
   H2O + citraconate(2-) <=> D-citramalate(2-)  (intracellular)
   Genes: Thexy_0015 or Thexy_0016

4. pyruvate:pyruvate acetaldehydetransferase (decarboxylating), EC 2.2.1.6, 4.1.3.18
   H(+) + 2 pyruvate <=> CO(2) + 2-acetyllactate  (intracellular)
   Genes: Thexy_0012 or Thexy_0019

Subsystem: C5-Branched dibasic acid metabolism